Pentose Phosphate Pathway in an organism or community that the file does not name
Subsystem of Model Exported from COBRA Toolbox (felipeg210303/Bacillus_GEMs_Paper), a genome-scale metabolic model of an organism or community that the file does not name. It holds 5 reactions.

reaction | equation | compartment | EC | gene rule | PMID
R10221: 6-phospho-D-gluconate:NAD+2-oxidoreductase(decarboxylating) | 6-Phospho-D-gluconate + NAD+ -> CO2 + H+ + NADH + D-Ribulose 5-phosphate | cytoplasm | - | - | -
R01521: beta-D-Glucose:NADP+1-oxoreductase | D-Glucose + NADP+ <-> D Glucono 1 5 lactone + H+ + NADPH | cytoplasm | - | - | -
R10907: beta-D-glucose-6-phosphate:NAD+1-oxidoreductase | Beta D glucose 6 phosphate + NAD+ -> 6-phospho-D-glucono-1,5-lactone + H+ + NADH | cytoplasm | - | - | -
R10520: D-glucose-6-phosphate:NAD+1-oxidoreductase | 6-phospho-D-glucono-1,5-lactone + H+ + NADH -> D-Glucose 6-phosphate + NAD+ | cytoplasm | - | - | -
PFK_3: Phosphofructokinase (s7p) | ATP + Sedoheptulose 7-phosphate -> ADP + H+ + Sedoheptulose 1,7-bisphosphate | cytoplasm | 2.7.1, 2.7.1.11 | - | -